ubiquinol-8 biosynthesis (eukaryotic) in an organism or community that the file does not name
Subsystem of GCA_036503815.1 (dienerlab/2026_strain_course), a genome-scale metabolic model of an organism or community that the file does not name. It holds 15 reactions and 4 genes.

- Chorismate → Pyruvate + 4-Hydroxybenzoate in the cytosol. chorismate pyruvate-lyase (4-hydroxybenzoate-forming) (EC 4.1.3.40), encoded by AP027764_1_4226.
- 4-Hydroxybenzoate + Farnesylfarnesylgeraniol → PPi + H+ + 3-Octaprenyl-4-hydroxybenzoate in the cytosol. all-trans-octaprenyl-diphosphate:4-hydroxybenzoate 3-octaprenyltransferase (EC 2.5.1.39), encoded by AP027764_1_4225.
- 4-Hydroxybenzoate + all-trans-Hexaprenyl diphosphate → PPi + H+ + 3-Hexaprenyl-4-hydroxybenzoate in the cytosol. rxn03894 (EC 2.5.1.39), encoded by AP027764_1_4225.
- 4-Hydroxybenzoate + Solanesyl diphosphate → PPi + H+ + Nonaprenyl-4-hydroxybenzoate in the cytosol. solanesyl-diphosphate:4-hydroxybenzoate nonaprenyltransferase (EC 2.5.1.39), encoded by AP027764_1_4225.
- S-Adenosyl-L-methionine + 3-Hexaprenyl-4,5-dihydroxybenzoate ⇌ H+ + S-Adenosyl-homocysteine + 3-Hexaprenyl-4-hydroxy-5-methoxybenzoate in the cytosol. S-adenosyl-L-methionine:3-hexaprenyl-4,5-dihydroxylate O-methyltransferase (EC 2.1.1.114), encoded by AP027764_1_1565.
- S-Adenosyl-L-methionine + 3-Demethylubiquinone-9 ⇌ S-Adenosyl-homocysteine + Ubiquinone-9 in the cytosol. S-adenosyl-L-methionine:2-nonaprenyl-3-methyl-5-hydroxy-6-methoxy-1,4-benzoquinone 3-O-methyltransferase (EC 2.1.1.64), encoded by AP027764_1_1565.
- S-Adenosyl-L-methionine + 2-Octaprenyl-3-methyl-5-hydroxy-6-methoxy-1,4-benzoquinol ⇌ H+ + S-Adenosyl-homocysteine + Ubiquinol-8 in the cytosol. 5-demethylubiquinone-8 methyltransferase (EC 2.1.1.64), encoded by AP027764_1_1565.
- S-Adenosyl-L-methionine + 2-Octaprenyl-3-methyl-5-hydroxy-6-methoxy-1,4-benzoquinone ⇌ H+ + S-Adenosyl-homocysteine + Ubiquinone-8 in the cytosol. 3-demethylubiquinone-9 3-o-methyltransferase (EC 2.1.1.64), encoded by AP027764_1_1565.
- S-Adenosyl-L-methionine + 2-Hexaprenyl-3-methyl-5-hydroxy-6-methoxy-1,4-benzoquinone ⇌ S-Adenosyl-homocysteine + Ubiquinone-6 in the cytosol. S-adenosyl-L-methionine:2-hexaprenyl-3-methyl-5-hydroxy-6-methoxy-1,4-benzoquinone 3-O-methyltransferase (EC 2.1.1.114), encoded by AP027764_1_1565.
- S-Adenosyl-L-methionine + 3-Polyprenyl-4,5-dihydroxybenzoate ⇌ H+ + S-Adenosyl-homocysteine + 3-Polyprenyl-4-hydroxy-5-methoxybenzoate in the cytosol. S-adenosyl-L-methionine:3-Polyprenyl-4,5-dihydroxylate5-O-methyltransferase (EC 2.1.1.114), encoded by AP027764_1_1565.
- S-Adenosyl-L-methionine + 2-Polyprenyl-3-methyl-5-hydroxy-6-methoxy-1,4-benzoquinone ⇌ H+ + S-Adenosyl-homocysteine + Q in the cytosol. R08781 (EC 2.1.1.64), encoded by AP027764_1_1565.
- S-Adenosyl-L-methionine + 2-Hexaprenyl-6-methoxy-1,4-benzoquinone → H+ + S-Adenosyl-homocysteine + 2-Hexaprenyl-3-methyl-6-methoxy-1,4-benzoquinone in the cytosol. rxn03391 (EC 2.1.1.201), encoded by AP027764_1_4425.
- S-Adenosyl-L-methionine + 2-Octaprenyl-6-methoxy-1,4-benzoquinone → H+ + S-Adenosyl-homocysteine + 2-Octaprenyl-3-methyl-6-methoxy-1,4-benzoquinone in the cytosol. rxn03397_c0 (EC 2.1.1.201), encoded by AP027764_1_4425.
- S-Adenosyl-L-methionine + 2-Octaprenyl-6-methoxy-1,4-benzoquinol → H+ + S-Adenosyl-homocysteine + 2-Octaprenyl3-methyl-6-methoxy- 1,4-benzoquinol in the cytosol. 2-Octaprenyl-6-methoxy-benzoquinol methylase (EC 2.1.1.201), encoded by AP027764_1_4425.
- S-Adenosyl-L-methionine + 2-Polyprenyl-6-methoxy-1,4-benzoquinone → H+ + S-Adenosyl-homocysteine + 2-Polyprenyl-3-methyl-6-methoxy-1,4-benzoquinone in the cytosol. R08774 (EC 2.1.1.201), encoded by AP027764_1_4425.